Model Exported from COBRA Toolbox (emilpaulitz/PCM): chlorophyll degradation
Organism: an organism or community that the file does not name
5 reactions and 3 genes.

reaction | equation | compartment | EC | gene rule | PMID
R11228 | H2O, water + Epoxypheophorbide a <-> Red chlorophyll catabolite | chloroplast | 1.14.15.17 | - | -
R09032: primary fluorescent chlorophyll catabolite:ferredoxin oxidoreductase | 2 Oxidized ferredoxin + Primary fluorescent chlorophyll catabolite <-> 2 H+, proton + 2 Reduced ferredoxin + Red chlorophyll catabolite | chloroplast | 1.3.7.12 | At4g37000 | -
R08921: pheophorbide-a,ferredoxin:oxygen oxidoreductase (biladiene-forming) | O2, oxygen + 2 H+, proton + 2 Reduced ferredoxin + Pheophorbide a -> 2 Oxidized ferredoxin + Red chlorophyll catabolite | chloroplast | 1.14.15.17 | At3g44880 | -
R09033: chlorophyllide magnesium-lyase (pheophorbide-forming) | 4 H+, proton + Chlorophyllide a <-> Magnesium_cation + Pheophorbide a | chloroplast | 4.99.1.10 | At4g11910 | -
Tr_chlCat: Transport of primary fluorescent chlorophyll catabolite to rest of the cell | Primary fluorescent chlorophyll catabolite [chloroplast] -> Primary fluorescent chlorophyll catabolite [cytosol] | several | - | - | -